Path2Models BMID000000142745: Alanine, aspartate and glutamate metabolism
Organism: Chlamydia psittaci VS225
1 reaction and 1 gene.
The model assigns no subsystems; reactions are grouped by the KEGG pathway of their KEGG reaction, so a group may be only a fragment of its pathway. Arrows are two-way because the pipeline did not curate directions.

reaction | equation | compartment | EC | gene rule | PMID
MNXR37162_i: L-glutamine:D-fructose-6-phosphate isomerase (deaminating) | L-glutamine zwitterion + beta-D-fructofuranose 6-phosphate(2-) <-> 2-ammonio-2-deoxy-D-glucopyranose 6-phosphate(1-) + L-glutamate | intracellular | 2.6.1.16 | B600_0900 | -